Water-water cycle in an organism or community that the file does not name (part 52 of 206)
Subsystem of Model Exported from COBRA Toolbox (emilpaulitz/PCM), a genome-scale metabolic model of an organism or community that the file does not name. It holds 4779 reactions and 70 genes.

1207. photosystem II (PSII_h_EXP_2024), EC 1.10.3.9
   2 H2O, water [chloroplast] + 4 H+, proton [chloroplast] + 4 Photon [chloroplast] + 2 Plastoquinone-9 [chloroplast] + 0.00847227 prot_G00024 [chloroplast] + 0.00585607 prot_G00137 [chloroplast] + 0.00852701 prot_G00232 [chloroplast] + 0.0043989 prot_G00284 [chloroplast] + 0.00411388 prot_G00503 [chloroplast] + 0.00354605 prot_G00579 [chloroplast] + 0.00334461 prot_G00816 [chloroplast] + 0.00747528 prot_G01199 [chloroplast] + 0.0106338 prot_G01365 [chloroplast] + 0.0118793 prot_G01575 [chloroplast] + 0.0033811 prot_G01664 [chloroplast] + 0.0170967 prot_G01717 [chloroplast] + 0.014829 prot_G01779 [chloroplast] + 0.0144323 prot_P56761 [chloroplast] + 0.00342562 prot_P56779 [chloroplast] + 0.00150243 prot_P56781 [chloroplast] + 0.0025454 prot_P56782 [chloroplast] + 0.00239724 prot_P56790 [chloroplast] + 0.00163125 prot_P60129 [chloroplast] + 0.00139477 prot_P61839 [chloroplast] + 0.00161446 prot_P62095 [chloroplast] + 0.00152104 prot_P62100 [chloroplast] + 0.00138054 prot_P62109 [chloroplast] + 0.00172321 prot_P62113 [chloroplast] -> O2, oxygen [chloroplast] + 4 H+, proton [thylakoidLumen] + 2 Plastoquinol-9 [chloroplast]
   Genes: ATTanz_1_CG10110 and ATTanz_1_CG10430 and ATTanz_1_CG11150 and ATTanz_1_CG11260 and ATTanz_1_1G15490 and ATTanz_1_1G42390 and ATTanz_1_1G59910 and ATTanz_1_1G70640 and ATTanz_1_2G14190 and ATTanz_1_2G29960 and ATTanz_1_3G30260 and ATTanz_1_4G14150 and ATTanz_1_5G66040 and AtCg00070 and AtCg00080 and AtCg00220 and AtCg00270 and AtCg00300 and AtCg00550 and AtCg00560 and AtCg00570 and AtCg00580 and AtCg00690 and AtCg00700

1208. photosystem II (PSII_h_EXP_2025), EC 1.10.3.9
   2 H2O, water [chloroplast] + 4 H+, proton [chloroplast] + 4 Photon [chloroplast] + 2 Plastoquinone-9 [chloroplast] + 0.00847227 prot_G00024 [chloroplast] + 0.00585607 prot_G00137 [chloroplast] + 0.00852701 prot_G00232 [chloroplast] + 0.0043989 prot_G00284 [chloroplast] + 0.00411388 prot_G00503 [chloroplast] + 0.00354605 prot_G00579 [chloroplast] + 0.00334461 prot_G00816 [chloroplast] + 0.00747528 prot_G01199 [chloroplast] + 0.0106338 prot_G01365 [chloroplast] + 0.0266649 prot_G01619 [chloroplast] + 0.0170967 prot_G01673 [chloroplast] + 0.0118793 prot_G01726 [chloroplast] + 0.0033811 prot_G01740 [chloroplast] + 0.0144323 prot_P56761 [chloroplast] + 0.00342562 prot_P56779 [chloroplast] + 0.00150243 prot_P56781 [chloroplast] + 0.0025454 prot_P56782 [chloroplast] + 0.00239724 prot_P56790 [chloroplast] + 0.00163125 prot_P60129 [chloroplast] + 0.00139477 prot_P61839 [chloroplast] + 0.00161446 prot_P62095 [chloroplast] + 0.00152104 prot_P62100 [chloroplast] + 0.00138054 prot_P62109 [chloroplast] + 0.00172321 prot_P62113 [chloroplast] -> O2, oxygen [chloroplast] + 4 H+, proton [thylakoidLumen] + 2 Plastoquinol-9 [chloroplast]
   Genes: ATTanz_1_CG10040 and ATTanz_1_CG10500 and ATTanz_1_CG11160 and ATTanz_1_CG11250 and ATTanz_1_1G15490 and ATTanz_1_1G42390 and ATTanz_1_1G59910 and ATTanz_1_1G70640 and ATTanz_1_2G14190 and ATTanz_1_2G29960 and ATTanz_1_3G30260 and ATTanz_1_4G14150 and ATTanz_1_5G66040 and AtCg00070 and AtCg00080 and AtCg00220 and AtCg00270 and AtCg00300 and AtCg00550 and AtCg00560 and AtCg00570 and AtCg00580 and AtCg00690 and AtCg00700

1209. photosystem II (PSII_h_EXP_2026), EC 1.10.3.9
   2 H2O, water [chloroplast] + 4 H+, proton [chloroplast] + 4 Photon [chloroplast] + 2 Plastoquinone-9 [chloroplast] + 0.00847227 prot_G00024 [chloroplast] + 0.00585607 prot_G00137 [chloroplast] + 0.00852701 prot_G00232 [chloroplast] + 0.0043989 prot_G00284 [chloroplast] + 0.00411388 prot_G00503 [chloroplast] + 0.00354605 prot_G00579 [chloroplast] + 0.00334461 prot_G00816 [chloroplast] + 0.00747528 prot_G01199 [chloroplast] + 0.0106338 prot_G01365 [chloroplast] + 0.0266649 prot_G01619 [chloroplast] + 0.0033811 prot_G01664 [chloroplast] + 0.0170967 prot_G01717 [chloroplast] + 0.0118793 prot_G01726 [chloroplast] + 0.0144323 prot_P56761 [chloroplast] + 0.00342562 prot_P56779 [chloroplast] + 0.00150243 prot_P56781 [chloroplast] + 0.0025454 prot_P56782 [chloroplast] + 0.00239724 prot_P56790 [chloroplast] + 0.00163125 prot_P60129 [chloroplast] + 0.00139477 prot_P61839 [chloroplast] + 0.00161446 prot_P62095 [chloroplast] + 0.00152104 prot_P62100 [chloroplast] + 0.00138054 prot_P62109 [chloroplast] + 0.00172321 prot_P62113 [chloroplast] -> O2, oxygen [chloroplast] + 4 H+, proton [thylakoidLumen] + 2 Plastoquinol-9 [chloroplast]
   Genes: ATTanz_1_CG10040 and ATTanz_1_CG10500 and ATTanz_1_CG11150 and ATTanz_1_CG11260 and ATTanz_1_1G15490 and ATTanz_1_1G42390 and ATTanz_1_1G59910 and ATTanz_1_1G70640 and ATTanz_1_2G14190 and ATTanz_1_2G29960 and ATTanz_1_3G30260 and ATTanz_1_4G14150 and ATTanz_1_5G66040 and AtCg00070 and AtCg00080 and AtCg00220 and AtCg00270 and AtCg00300 and AtCg00550 and AtCg00560 and AtCg00570 and AtCg00580 and AtCg00690 and AtCg00700

1210. photosystem II (PSII_h_EXP_2027), EC 1.10.3.9
   2 H2O, water [chloroplast] + 4 H+, proton [chloroplast] + 4 Photon [chloroplast] + 2 Plastoquinone-9 [chloroplast] + 0.00847227 prot_G00024 [chloroplast] + 0.00585607 prot_G00137 [chloroplast] + 0.00852701 prot_G00232 [chloroplast] + 0.0043989 prot_G00284 [chloroplast] + 0.00411388 prot_G00503 [chloroplast] + 0.00354605 prot_G00579 [chloroplast] + 0.00334461 prot_G00816 [chloroplast] + 0.00747528 prot_G01199 [chloroplast] + 0.0106338 prot_G01365 [chloroplast] + 0.0162694 prot_G01576 [chloroplast] + 0.0106965 prot_G01588 [chloroplast] + 0.0033811 prot_G01664 [chloroplast] + 0.0266649 prot_G01696 [chloroplast] + 0.0144323 prot_P56761 [chloroplast] + 0.00342562 prot_P56779 [chloroplast] + 0.00150243 prot_P56781 [chloroplast] + 0.0025454 prot_P56782 [chloroplast] + 0.00239724 prot_P56790 [chloroplast] + 0.00163125 prot_P60129 [chloroplast] + 0.00139477 prot_P61839 [chloroplast] + 0.00161446 prot_P62095 [chloroplast] + 0.00152104 prot_P62100 [chloroplast] + 0.00138054 prot_P62109 [chloroplast] + 0.00172321 prot_P62113 [chloroplast] -> O2, oxygen [chloroplast] + 4 H+, proton [thylakoidLumen] + 2 Plastoquinol-9 [chloroplast]
   Genes: ATTanz_1_CG10360 and ATTanz_1_CG10590 and ATTanz_1_CG10730 and ATTanz_1_CG11260 and ATTanz_1_1G15490 and ATTanz_1_1G42390 and ATTanz_1_1G59910 and ATTanz_1_1G70640 and ATTanz_1_2G14190 and ATTanz_1_2G29960 and ATTanz_1_3G30260 and ATTanz_1_4G14150 and ATTanz_1_5G66040 and AtCg00070 and AtCg00080 and AtCg00220 and AtCg00270 and AtCg00300 and AtCg00550 and AtCg00560 and AtCg00570 and AtCg00580 and AtCg00690 and AtCg00700

1211. photosystem II (PSII_h_EXP_2028), EC 1.10.3.9
   2 H2O, water [chloroplast] + 4 H+, proton [chloroplast] + 4 Photon [chloroplast] + 2 Plastoquinone-9 [chloroplast] + 0.00847227 prot_G00024 [chloroplast] + 0.00585607 prot_G00137 [chloroplast] + 0.00852701 prot_G00232 [chloroplast] + 0.0043989 prot_G00284 [chloroplast] + 0.00411388 prot_G00503 [chloroplast] + 0.00354605 prot_G00579 [chloroplast] + 0.00334461 prot_G00816 [chloroplast] + 0.00747528 prot_G01199 [chloroplast] + 0.0106338 prot_G01365 [chloroplast] + 0.0118793 prot_G01575 [chloroplast] + 0.0033811 prot_G01636 [chloroplast] + 0.0170967 prot_G01673 [chloroplast] + 0.0266649 prot_G01698 [chloroplast] + 0.0144323 prot_P56761 [chloroplast] + 0.00342562 prot_P56779 [chloroplast] + 0.00150243 prot_P56781 [chloroplast] + 0.0025454 prot_P56782 [chloroplast] + 0.00239724 prot_P56790 [chloroplast] + 0.00163125 prot_P60129 [chloroplast] + 0.00139477 prot_P61839 [chloroplast] + 0.00161446 prot_P62095 [chloroplast] + 0.00152104 prot_P62100 [chloroplast] + 0.00138054 prot_P62109 [chloroplast] + 0.00172321 prot_P62113 [chloroplast] -> O2, oxygen [chloroplast] + 4 H+, proton [thylakoidLumen] + 2 Plastoquinol-9 [chloroplast]
   Genes: ATTanz_1_CG10110 and ATTanz_1_CG10540 and ATTanz_1_CG11040 and ATTanz_1_CG11250 and ATTanz_1_1G15490 and ATTanz_1_1G42390 and ATTanz_1_1G59910 and ATTanz_1_1G70640 and ATTanz_1_2G14190 and ATTanz_1_2G29960 and ATTanz_1_3G30260 and ATTanz_1_4G14150 and ATTanz_1_5G66040 and AtCg00070 and AtCg00080 and AtCg00220 and AtCg00270 and AtCg00300 and AtCg00550 and AtCg00560 and AtCg00570 and AtCg00580 and AtCg00690 and AtCg00700

1212. photosystem II (PSII_h_EXP_2029), EC 1.10.3.9
   2 H2O, water [chloroplast] + 4 H+, proton [chloroplast] + 4 Photon [chloroplast] + 2 Plastoquinone-9 [chloroplast] + 0.00847227 prot_G00024 [chloroplast] + 0.00585607 prot_G00137 [chloroplast] + 0.00852701 prot_G00232 [chloroplast] + 0.0043989 prot_G00284 [chloroplast] + 0.00411388 prot_G00503 [chloroplast] + 0.00354605 prot_G00579 [chloroplast] + 0.00334461 prot_G00816 [chloroplast] + 0.00747528 prot_G01199 [chloroplast] + 0.0106338 prot_G01365 [chloroplast] + 0.0118793 prot_G01575 [chloroplast] + 0.0170967 prot_G01601 [chloroplast] + 0.0033811 prot_G01664 [chloroplast] + 0.0266649 prot_G01698 [chloroplast] + 0.0144323 prot_P56761 [chloroplast] + 0.00342562 prot_P56779 [chloroplast] + 0.00150243 prot_P56781 [chloroplast] + 0.0025454 prot_P56782 [chloroplast] + 0.00239724 prot_P56790 [chloroplast] + 0.00163125 prot_P60129 [chloroplast] + 0.00139477 prot_P61839 [chloroplast] + 0.00161446 prot_P62095 [chloroplast] + 0.00152104 prot_P62100 [chloroplast] + 0.00138054 prot_P62109 [chloroplast] + 0.00172321 prot_P62113 [chloroplast] -> O2, oxygen [chloroplast] + 4 H+, proton [thylakoidLumen] + 2 Plastoquinol-9 [chloroplast]
   Genes: ATTanz_1_CG10110 and ATTanz_1_CG10540 and ATTanz_1_CG11030 and ATTanz_1_CG11260 and ATTanz_1_1G15490 and ATTanz_1_1G42390 and ATTanz_1_1G59910 and ATTanz_1_1G70640 and ATTanz_1_2G14190 and ATTanz_1_2G29960 and ATTanz_1_3G30260 and ATTanz_1_4G14150 and ATTanz_1_5G66040 and AtCg00070 and AtCg00080 and AtCg00220 and AtCg00270 and AtCg00300 and AtCg00550 and AtCg00560 and AtCg00570 and AtCg00580 and AtCg00690 and AtCg00700

1213. photosystem II (PSII_h_EXP_203), EC 1.10.3.9
   2 H2O, water [chloroplast] + 4 H+, proton [chloroplast] + 4 Photon [chloroplast] + 2 Plastoquinone-9 [chloroplast] + 0.00847227 prot_G00024 [chloroplast] + 0.00585607 prot_G00137 [chloroplast] + 0.00852701 prot_G00232 [chloroplast] + 0.0043989 prot_G00284 [chloroplast] + 0.00411388 prot_G00503 [chloroplast] + 0.00354605 prot_G00579 [chloroplast] + 0.00334461 prot_G00816 [chloroplast] + 0.00721216 prot_G01079 [chloroplast] + 0.0106338 prot_G01365 [chloroplast] + 0.0106965 prot_G01588 [chloroplast] + 0.0033811 prot_G01684 [chloroplast] + 0.0266649 prot_G01698 [chloroplast] + 0.0167511 prot_G01767 [chloroplast] + 0.0144323 prot_P56761 [chloroplast] + 0.00342562 prot_P56779 [chloroplast] + 0.00150243 prot_P56781 [chloroplast] + 0.0025454 prot_P56782 [chloroplast] + 0.00239724 prot_P56790 [chloroplast] + 0.00163125 prot_P60129 [chloroplast] + 0.00139477 prot_P61839 [chloroplast] + 0.00161446 prot_P62095 [chloroplast] + 0.00152104 prot_P62100 [chloroplast] + 0.00138054 prot_P62109 [chloroplast] + 0.00172321 prot_P62113 [chloroplast] -> O2, oxygen [chloroplast] + 4 H+, proton [thylakoidLumen] + 2 Plastoquinol-9 [chloroplast]
   Genes: ATTanz_1_CG10360 and ATTanz_1_CG10540 and ATTanz_1_CG11350 and ATTanz_1_CG11570 and ATTanz_1_1G15490 and ATTanz_1_1G42390 and ATTanz_1_1G59910 and ATTanz_1_1G70640 and ATTanz_1_2G14190 and ATTanz_1_2G29960 and ATTanz_1_3G30260 and ATTanz_1_4G28350 and ATTanz_1_5G66040 and AtCg00070 and AtCg00080 and AtCg00220 and AtCg00270 and AtCg00300 and AtCg00550 and AtCg00560 and AtCg00570 and AtCg00580 and AtCg00690 and AtCg00700

1214. photosystem II (PSII_h_EXP_2030), EC 1.10.3.9
   2 H2O, water [chloroplast] + 4 H+, proton [chloroplast] + 4 Photon [chloroplast] + 2 Plastoquinone-9 [chloroplast] + 0.00847227 prot_G00024 [chloroplast] + 0.00585607 prot_G00137 [chloroplast] + 0.00852701 prot_G00232 [chloroplast] + 0.0043989 prot_G00284 [chloroplast] + 0.00411388 prot_G00503 [chloroplast] + 0.00354605 prot_G00579 [chloroplast] + 0.00334461 prot_G00816 [chloroplast] + 0.00747528 prot_G01199 [chloroplast] + 0.0106338 prot_G01365 [chloroplast] + 0.0033811 prot_G01568 [chloroplast] + 0.0118793 prot_G01575 [chloroplast] + 0.0266649 prot_G01698 [chloroplast] + 0.0167511 prot_G01767 [chloroplast] + 0.0144323 prot_P56761 [chloroplast] + 0.00342562 prot_P56779 [chloroplast] + 0.00150243 prot_P56781 [chloroplast] + 0.0025454 prot_P56782 [chloroplast] + 0.00239724 prot_P56790 [chloroplast] + 0.00163125 prot_P60129 [chloroplast] + 0.00139477 prot_P61839 [chloroplast] + 0.00161446 prot_P62095 [chloroplast] + 0.00152104 prot_P62100 [chloroplast] + 0.00138054 prot_P62109 [chloroplast] + 0.00172321 prot_P62113 [chloroplast] -> O2, oxygen [chloroplast] + 4 H+, proton [thylakoidLumen] + 2 Plastoquinol-9 [chloroplast]
   Genes: ATTanz_1_CG10110 and ATTanz_1_CG10540 and ATTanz_1_CG10940 and ATTanz_1_CG11350 and ATTanz_1_1G15490 and ATTanz_1_1G42390 and ATTanz_1_1G59910 and ATTanz_1_1G70640 and ATTanz_1_2G14190 and ATTanz_1_2G29960 and ATTanz_1_3G30260 and ATTanz_1_4G14150 and ATTanz_1_5G66040 and AtCg00070 and AtCg00080 and AtCg00220 and AtCg00270 and AtCg00300 and AtCg00550 and AtCg00560 and AtCg00570 and AtCg00580 and AtCg00690 and AtCg00700

1215. photosystem II (PSII_h_EXP_2031), EC 1.10.3.9
   2 H2O, water [chloroplast] + 4 H+, proton [chloroplast] + 4 Photon [chloroplast] + 2 Plastoquinone-9 [chloroplast] + 0.00847227 prot_G00024 [chloroplast] + 0.00585607 prot_G00137 [chloroplast] + 0.00852701 prot_G00232 [chloroplast] + 0.0043989 prot_G00284 [chloroplast] + 0.00411388 prot_G00503 [chloroplast] + 0.00354605 prot_G00579 [chloroplast] + 0.00334461 prot_G00816 [chloroplast] + 0.00747528 prot_G01199 [chloroplast] + 0.0106338 prot_G01365 [chloroplast] + 0.0118793 prot_G01575 [chloroplast] + 0.0170967 prot_G01639 [chloroplast] + 0.0266649 prot_G01698 [chloroplast] + 0.0033811 prot_G01765 [chloroplast] + 0.0144323 prot_P56761 [chloroplast] + 0.00342562 prot_P56779 [chloroplast] + 0.00150243 prot_P56781 [chloroplast] + 0.0025454 prot_P56782 [chloroplast] + 0.00239724 prot_P56790 [chloroplast] + 0.00163125 prot_P60129 [chloroplast] + 0.00139477 prot_P61839 [chloroplast] + 0.00161446 prot_P62095 [chloroplast] + 0.00152104 prot_P62100 [chloroplast] + 0.00138054 prot_P62109 [chloroplast] + 0.00172321 prot_P62113 [chloroplast] -> O2, oxygen [chloroplast] + 4 H+, proton [thylakoidLumen] + 2 Plastoquinol-9 [chloroplast]
   Genes: ATTanz_1_CG10110 and ATTanz_1_CG10540 and ATTanz_1_CG10930 and ATTanz_1_CG11360 and ATTanz_1_1G15490 and ATTanz_1_1G42390 and ATTanz_1_1G59910 and ATTanz_1_1G70640 and ATTanz_1_2G14190 and ATTanz_1_2G29960 and ATTanz_1_3G30260 and ATTanz_1_4G14150 and ATTanz_1_5G66040 and AtCg00070 and AtCg00080 and AtCg00220 and AtCg00270 and AtCg00300 and AtCg00550 and AtCg00560 and AtCg00570 and AtCg00580 and AtCg00690 and AtCg00700

1216. photosystem II (PSII_h_EXP_2032), EC 1.10.3.9
   2 H2O, water [chloroplast] + 4 H+, proton [chloroplast] + 4 Photon [chloroplast] + 2 Plastoquinone-9 [chloroplast] + 0.00847227 prot_G00024 [chloroplast] + 0.00585607 prot_G00137 [chloroplast] + 0.00852701 prot_G00232 [chloroplast] + 0.0043989 prot_G00284 [chloroplast] + 0.00411388 prot_G00503 [chloroplast] + 0.00354605 prot_G00579 [chloroplast] + 0.00334461 prot_G00816 [chloroplast] + 0.00747528 prot_G01199 [chloroplast] + 0.0106338 prot_G01365 [chloroplast] + 0.0266649 prot_G01696 [chloroplast] + 0.0170967 prot_G01717 [chloroplast] + 0.0118793 prot_G01726 [chloroplast] + 0.0033811 prot_G01740 [chloroplast] + 0.0144323 prot_P56761 [chloroplast] + 0.00342562 prot_P56779 [chloroplast] + 0.00150243 prot_P56781 [chloroplast] + 0.0025454 prot_P56782 [chloroplast] + 0.00239724 prot_P56790 [chloroplast] + 0.00163125 prot_P60129 [chloroplast] + 0.00139477 prot_P61839 [chloroplast] + 0.00161446 prot_P62095 [chloroplast] + 0.00152104 prot_P62100 [chloroplast] + 0.00138054 prot_P62109 [chloroplast] + 0.00172321 prot_P62113 [chloroplast] -> O2, oxygen [chloroplast] + 4 H+, proton [thylakoidLumen] + 2 Plastoquinol-9 [chloroplast]
   Genes: ATTanz_1_CG10040 and ATTanz_1_CG10590 and ATTanz_1_CG11150 and ATTanz_1_CG11160 and ATTanz_1_1G15490 and ATTanz_1_1G42390 and ATTanz_1_1G59910 and ATTanz_1_1G70640 and ATTanz_1_2G14190 and ATTanz_1_2G29960 and ATTanz_1_3G30260 and ATTanz_1_4G14150 and ATTanz_1_5G66040 and AtCg00070 and AtCg00080 and AtCg00220 and AtCg00270 and AtCg00300 and AtCg00550 and AtCg00560 and AtCg00570 and AtCg00580 and AtCg00690 and AtCg00700

1217. photosystem II (PSII_h_EXP_2033), EC 1.10.3.9
   2 H2O, water [chloroplast] + 4 H+, proton [chloroplast] + 4 Photon [chloroplast] + 2 Plastoquinone-9 [chloroplast] + 0.00847227 prot_G00024 [chloroplast] + 0.00585607 prot_G00137 [chloroplast] + 0.00852701 prot_G00232 [chloroplast] + 0.0043989 prot_G00284 [chloroplast] + 0.00411388 prot_G00503 [chloroplast] + 0.00354605 prot_G00579 [chloroplast] + 0.00334461 prot_G00816 [chloroplast] + 0.00747528 prot_G01199 [chloroplast] + 0.0106338 prot_G01365 [chloroplast] + 0.0106965 prot_G01588 [chloroplast] + 0.0170967 prot_G01601 [chloroplast] + 0.0266649 prot_G01619 [chloroplast] + 0.0033811 prot_G01636 [chloroplast] + 0.0144323 prot_P56761 [chloroplast] + 0.00342562 prot_P56779 [chloroplast] + 0.00150243 prot_P56781 [chloroplast] + 0.0025454 prot_P56782 [chloroplast] + 0.00239724 prot_P56790 [chloroplast] + 0.00163125 prot_P60129 [chloroplast] + 0.00139477 prot_P61839 [chloroplast] + 0.00161446 prot_P62095 [chloroplast] + 0.00152104 prot_P62100 [chloroplast] + 0.00138054 prot_P62109 [chloroplast] + 0.00172321 prot_P62113 [chloroplast] -> O2, oxygen [chloroplast] + 4 H+, proton [thylakoidLumen] + 2 Plastoquinol-9 [chloroplast]
   Genes: ATTanz_1_CG10360 and ATTanz_1_CG10500 and ATTanz_1_CG11030 and ATTanz_1_CG11040 and ATTanz_1_1G15490 and ATTanz_1_1G42390 and ATTanz_1_1G59910 and ATTanz_1_1G70640 and ATTanz_1_2G14190 and ATTanz_1_2G29960 and ATTanz_1_3G30260 and ATTanz_1_4G14150 and ATTanz_1_5G66040 and AtCg00070 and AtCg00080 and AtCg00220 and AtCg00270 and AtCg00300 and AtCg00550 and AtCg00560 and AtCg00570 and AtCg00580 and AtCg00690 and AtCg00700

1218. photosystem II (PSII_h_EXP_2034), EC 1.10.3.9
   2 H2O, water [chloroplast] + 4 H+, proton [chloroplast] + 4 Photon [chloroplast] + 2 Plastoquinone-9 [chloroplast] + 0.00847227 prot_G00024 [chloroplast] + 0.00585607 prot_G00137 [chloroplast] + 0.00852701 prot_G00232 [chloroplast] + 0.0043989 prot_G00284 [chloroplast] + 0.00411388 prot_G00503 [chloroplast] + 0.00354605 prot_G00579 [chloroplast] + 0.00334461 prot_G00816 [chloroplast] + 0.00747528 prot_G01199 [chloroplast] + 0.0106338 prot_G01365 [chloroplast] + 0.0033811 prot_G01568 [chloroplast] + 0.0118793 prot_G01589 [chloroplast] + 0.0266649 prot_G01698 [chloroplast] + 0.0170967 prot_G01717 [chloroplast] + 0.0144323 prot_P56761 [chloroplast] + 0.00342562 prot_P56779 [chloroplast] + 0.00150243 prot_P56781 [chloroplast] + 0.0025454 prot_P56782 [chloroplast] + 0.00239724 prot_P56790 [chloroplast] + 0.00163125 prot_P60129 [chloroplast] + 0.00139477 prot_P61839 [chloroplast] + 0.00161446 prot_P62095 [chloroplast] + 0.00152104 prot_P62100 [chloroplast] + 0.00138054 prot_P62109 [chloroplast] + 0.00172321 prot_P62113 [chloroplast] -> O2, oxygen [chloroplast] + 4 H+, proton [thylakoidLumen] + 2 Plastoquinol-9 [chloroplast]
   Genes: ATTanz_1_CG10300 and ATTanz_1_CG10540 and ATTanz_1_CG10940 and ATTanz_1_CG11150 and ATTanz_1_1G15490 and ATTanz_1_1G42390 and ATTanz_1_1G59910 and ATTanz_1_1G70640 and ATTanz_1_2G14190 and ATTanz_1_2G29960 and ATTanz_1_3G30260 and ATTanz_1_4G14150 and ATTanz_1_5G66040 and AtCg00070 and AtCg00080 and AtCg00220 and AtCg00270 and AtCg00300 and AtCg00550 and AtCg00560 and AtCg00570 and AtCg00580 and AtCg00690 and AtCg00700

1219. photosystem II (PSII_h_EXP_2035), EC 1.10.3.9
   2 H2O, water [chloroplast] + 4 H+, proton [chloroplast] + 4 Photon [chloroplast] + 2 Plastoquinone-9 [chloroplast] + 0.00847227 prot_G00024 [chloroplast] + 0.00585607 prot_G00137 [chloroplast] + 0.00852701 prot_G00232 [chloroplast] + 0.0043989 prot_G00284 [chloroplast] + 0.00411388 prot_G00503 [chloroplast] + 0.00354605 prot_G00579 [chloroplast] + 0.00334461 prot_G00816 [chloroplast] + 0.00747528 prot_G01199 [chloroplast] + 0.0106338 prot_G01365 [chloroplast] + 0.0118793 prot_G01589 [chloroplast] + 0.0170967 prot_G01639 [chloroplast] + 0.0266649 prot_G01698 [chloroplast] + 0.0033811 prot_G01740 [chloroplast] + 0.0144323 prot_P56761 [chloroplast] + 0.00342562 prot_P56779 [chloroplast] + 0.00150243 prot_P56781 [chloroplast] + 0.0025454 prot_P56782 [chloroplast] + 0.00239724 prot_P56790 [chloroplast] + 0.00163125 prot_P60129 [chloroplast] + 0.00139477 prot_P61839 [chloroplast] + 0.00161446 prot_P62095 [chloroplast] + 0.00152104 prot_P62100 [chloroplast] + 0.00138054 prot_P62109 [chloroplast] + 0.00172321 prot_P62113 [chloroplast] -> O2, oxygen [chloroplast] + 4 H+, proton [thylakoidLumen] + 2 Plastoquinol-9 [chloroplast]
   Genes: ATTanz_1_CG10300 and ATTanz_1_CG10540 and ATTanz_1_CG10930 and ATTanz_1_CG11160 and ATTanz_1_1G15490 and ATTanz_1_1G42390 and ATTanz_1_1G59910 and ATTanz_1_1G70640 and ATTanz_1_2G14190 and ATTanz_1_2G29960 and ATTanz_1_3G30260 and ATTanz_1_4G14150 and ATTanz_1_5G66040 and AtCg00070 and AtCg00080 and AtCg00220 and AtCg00270 and AtCg00300 and AtCg00550 and AtCg00560 and AtCg00570 and AtCg00580 and AtCg00690 and AtCg00700

1220. photosystem II (PSII_h_EXP_2036), EC 1.10.3.9
   2 H2O, water [chloroplast] + 4 H+, proton [chloroplast] + 4 Photon [chloroplast] + 2 Plastoquinone-9 [chloroplast] + 0.00847227 prot_G00024 [chloroplast] + 0.00585607 prot_G00137 [chloroplast] + 0.00852701 prot_G00232 [chloroplast] + 0.0043989 prot_G00284 [chloroplast] + 0.00411388 prot_G00503 [chloroplast] + 0.00354605 prot_G00579 [chloroplast] + 0.00334461 prot_G00816 [chloroplast] + 0.00747528 prot_G01199 [chloroplast] + 0.0106338 prot_G01365 [chloroplast] + 0.0162694 prot_G01576 [chloroplast] + 0.0118793 prot_G01589 [chloroplast] + 0.0266649 prot_G01698 [chloroplast] + 0.0033811 prot_G01765 [chloroplast] + 0.0144323 prot_P56761 [chloroplast] + 0.00342562 prot_P56779 [chloroplast] + 0.00150243 prot_P56781 [chloroplast] + 0.0025454 prot_P56782 [chloroplast] + 0.00239724 prot_P56790 [chloroplast] + 0.00163125 prot_P60129 [chloroplast] + 0.00139477 prot_P61839 [chloroplast] + 0.00161446 prot_P62095 [chloroplast] + 0.00152104 prot_P62100 [chloroplast] + 0.00138054 prot_P62109 [chloroplast] + 0.00172321 prot_P62113 [chloroplast] -> O2, oxygen [chloroplast] + 4 H+, proton [thylakoidLumen] + 2 Plastoquinol-9 [chloroplast]
   Genes: ATTanz_1_CG10300 and ATTanz_1_CG10540 and ATTanz_1_CG10730 and ATTanz_1_CG11360 and ATTanz_1_1G15490 and ATTanz_1_1G42390 and ATTanz_1_1G59910 and ATTanz_1_1G70640 and ATTanz_1_2G14190 and ATTanz_1_2G29960 and ATTanz_1_3G30260 and ATTanz_1_4G14150 and ATTanz_1_5G66040 and AtCg00070 and AtCg00080 and AtCg00220 and AtCg00270 and AtCg00300 and AtCg00550 and AtCg00560 and AtCg00570 and AtCg00580 and AtCg00690 and AtCg00700

1221. photosystem II (PSII_h_EXP_2037), EC 1.10.3.9
   2 H2O, water [chloroplast] + 4 H+, proton [chloroplast] + 4 Photon [chloroplast] + 2 Plastoquinone-9 [chloroplast] + 0.00847227 prot_G00024 [chloroplast] + 0.00585607 prot_G00137 [chloroplast] + 0.00852701 prot_G00232 [chloroplast] + 0.0043989 prot_G00284 [chloroplast] + 0.00411388 prot_G00503 [chloroplast] + 0.00354605 prot_G00579 [chloroplast] + 0.00334461 prot_G00816 [chloroplast] + 0.00747528 prot_G01199 [chloroplast] + 0.0106338 prot_G01365 [chloroplast] + 0.0118793 prot_G01706 [chloroplast] + 0.0170967 prot_G01717 [chloroplast] + 0.0033811 prot_G01740 [chloroplast] + 0.014829 prot_G01779 [chloroplast] + 0.0144323 prot_P56761 [chloroplast] + 0.00342562 prot_P56779 [chloroplast] + 0.00150243 prot_P56781 [chloroplast] + 0.0025454 prot_P56782 [chloroplast] + 0.00239724 prot_P56790 [chloroplast] + 0.00163125 prot_P60129 [chloroplast] + 0.00139477 prot_P61839 [chloroplast] + 0.00161446 prot_P62095 [chloroplast] + 0.00152104 prot_P62100 [chloroplast] + 0.00138054 prot_P62109 [chloroplast] + 0.00172321 prot_P62113 [chloroplast] -> O2, oxygen [chloroplast] + 4 H+, proton [thylakoidLumen] + 2 Plastoquinol-9 [chloroplast]
   Genes: ATTanz_1_CG10190 and ATTanz_1_CG10430 and ATTanz_1_CG11150 and ATTanz_1_CG11160 and ATTanz_1_1G15490 and ATTanz_1_1G42390 and ATTanz_1_1G59910 and ATTanz_1_1G70640 and ATTanz_1_2G14190 and ATTanz_1_2G29960 and ATTanz_1_3G30260 and ATTanz_1_4G14150 and ATTanz_1_5G66040 and AtCg00070 and AtCg00080 and AtCg00220 and AtCg00270 and AtCg00300 and AtCg00550 and AtCg00560 and AtCg00570 and AtCg00580 and AtCg00690 and AtCg00700

1222. photosystem II (PSII_h_EXP_2038), EC 1.10.3.9
   2 H2O, water [chloroplast] + 4 H+, proton [chloroplast] + 4 Photon [chloroplast] + 2 Plastoquinone-9 [chloroplast] + 0.00847227 prot_G00024 [chloroplast] + 0.00585607 prot_G00137 [chloroplast] + 0.00852701 prot_G00232 [chloroplast] + 0.0043989 prot_G00284 [chloroplast] + 0.00411388 prot_G00503 [chloroplast] + 0.00354605 prot_G00579 [chloroplast] + 0.00334461 prot_G00816 [chloroplast] + 0.00747528 prot_G01199 [chloroplast] + 0.0106338 prot_G01365 [chloroplast] + 0.0118793 prot_G01575 [chloroplast] + 0.0033811 prot_G01636 [chloroplast] + 0.0167511 prot_G01767 [chloroplast] + 0.014829 prot_G01779 [chloroplast] + 0.0144323 prot_P56761 [chloroplast] + 0.00342562 prot_P56779 [chloroplast] + 0.00150243 prot_P56781 [chloroplast] + 0.0025454 prot_P56782 [chloroplast] + 0.00239724 prot_P56790 [chloroplast] + 0.00163125 prot_P60129 [chloroplast] + 0.00139477 prot_P61839 [chloroplast] + 0.00161446 prot_P62095 [chloroplast] + 0.00152104 prot_P62100 [chloroplast] + 0.00138054 prot_P62109 [chloroplast] + 0.00172321 prot_P62113 [chloroplast] -> O2, oxygen [chloroplast] + 4 H+, proton [thylakoidLumen] + 2 Plastoquinol-9 [chloroplast]
   Genes: ATTanz_1_CG10110 and ATTanz_1_CG10430 and ATTanz_1_CG11040 and ATTanz_1_CG11350 and ATTanz_1_1G15490 and ATTanz_1_1G42390 and ATTanz_1_1G59910 and ATTanz_1_1G70640 and ATTanz_1_2G14190 and ATTanz_1_2G29960 and ATTanz_1_3G30260 and ATTanz_1_4G14150 and ATTanz_1_5G66040 and AtCg00070 and AtCg00080 and AtCg00220 and AtCg00270 and AtCg00300 and AtCg00550 and AtCg00560 and AtCg00570 and AtCg00580 and AtCg00690 and AtCg00700

1223. photosystem II (PSII_h_EXP_2039), EC 1.10.3.9
   2 H2O, water [chloroplast] + 4 H+, proton [chloroplast] + 4 Photon [chloroplast] + 2 Plastoquinone-9 [chloroplast] + 0.00847227 prot_G00024 [chloroplast] + 0.00585607 prot_G00137 [chloroplast] + 0.00852701 prot_G00232 [chloroplast] + 0.0043989 prot_G00284 [chloroplast] + 0.00411388 prot_G00503 [chloroplast] + 0.00354605 prot_G00579 [chloroplast] + 0.00334461 prot_G00816 [chloroplast] + 0.00747528 prot_G01199 [chloroplast] + 0.0106338 prot_G01365 [chloroplast] + 0.0118793 prot_G01575 [chloroplast] + 0.0170967 prot_G01601 [chloroplast] + 0.0033811 prot_G01765 [chloroplast] + 0.014829 prot_G01779 [chloroplast] + 0.0144323 prot_P56761 [chloroplast] + 0.00342562 prot_P56779 [chloroplast] + 0.00150243 prot_P56781 [chloroplast] + 0.0025454 prot_P56782 [chloroplast] + 0.00239724 prot_P56790 [chloroplast] + 0.00163125 prot_P60129 [chloroplast] + 0.00139477 prot_P61839 [chloroplast] + 0.00161446 prot_P62095 [chloroplast] + 0.00152104 prot_P62100 [chloroplast] + 0.00138054 prot_P62109 [chloroplast] + 0.00172321 prot_P62113 [chloroplast] -> O2, oxygen [chloroplast] + 4 H+, proton [thylakoidLumen] + 2 Plastoquinol-9 [chloroplast]
   Genes: ATTanz_1_CG10110 and ATTanz_1_CG10430 and ATTanz_1_CG11030 and ATTanz_1_CG11360 and ATTanz_1_1G15490 and ATTanz_1_1G42390 and ATTanz_1_1G59910 and ATTanz_1_1G70640 and ATTanz_1_2G14190 and ATTanz_1_2G29960 and ATTanz_1_3G30260 and ATTanz_1_4G14150 and ATTanz_1_5G66040 and AtCg00070 and AtCg00080 and AtCg00220 and AtCg00270 and AtCg00300 and AtCg00550 and AtCg00560 and AtCg00570 and AtCg00580 and AtCg00690 and AtCg00700

1224. photosystem II (PSII_h_EXP_204), EC 1.10.3.9
   2 H2O, water [chloroplast] + 4 H+, proton [chloroplast] + 4 Photon [chloroplast] + 2 Plastoquinone-9 [chloroplast] + 0.00847227 prot_G00024 [chloroplast] + 0.00585607 prot_G00137 [chloroplast] + 0.00852701 prot_G00232 [chloroplast] + 0.0043989 prot_G00284 [chloroplast] + 0.00411388 prot_G00503 [chloroplast] + 0.00354605 prot_G00579 [chloroplast] + 0.00334461 prot_G00816 [chloroplast] + 0.00721216 prot_G01079 [chloroplast] + 0.0106338 prot_G01365 [chloroplast] + 0.0118793 prot_G01589 [chloroplast] + 0.0266649 prot_G01619 [chloroplast] + 0.0033811 prot_G01684 [chloroplast] + 0.0170967 prot_G01731 [chloroplast] + 0.0144323 prot_P56761 [chloroplast] + 0.00342562 prot_P56779 [chloroplast] + 0.00150243 prot_P56781 [chloroplast] + 0.0025454 prot_P56782 [chloroplast] + 0.00239724 prot_P56790 [chloroplast] + 0.00163125 prot_P60129 [chloroplast] + 0.00139477 prot_P61839 [chloroplast] + 0.00161446 prot_P62095 [chloroplast] + 0.00152104 prot_P62100 [chloroplast] + 0.00138054 prot_P62109 [chloroplast] + 0.00172321 prot_P62113 [chloroplast] -> O2, oxygen [chloroplast] + 4 H+, proton [thylakoidLumen] + 2 Plastoquinol-9 [chloroplast]
   Genes: ATTanz_1_CG10300 and ATTanz_1_CG10500 and ATTanz_1_CG11450 and ATTanz_1_CG11570 and ATTanz_1_1G15490 and ATTanz_1_1G42390 and ATTanz_1_1G59910 and ATTanz_1_1G70640 and ATTanz_1_2G14190 and ATTanz_1_2G29960 and ATTanz_1_3G30260 and ATTanz_1_4G28350 and ATTanz_1_5G66040 and AtCg00070 and AtCg00080 and AtCg00220 and AtCg00270 and AtCg00300 and AtCg00550 and AtCg00560 and AtCg00570 and AtCg00580 and AtCg00690 and AtCg00700

1225. photosystem II (PSII_h_EXP_2040), EC 1.10.3.9
   2 H2O, water [chloroplast] + 4 H+, proton [chloroplast] + 4 Photon [chloroplast] + 2 Plastoquinone-9 [chloroplast] + 0.00847227 prot_G00024 [chloroplast] + 0.00585607 prot_G00137 [chloroplast] + 0.00852701 prot_G00232 [chloroplast] + 0.0043989 prot_G00284 [chloroplast] + 0.00411388 prot_G00503 [chloroplast] + 0.00354605 prot_G00579 [chloroplast] + 0.00334461 prot_G00816 [chloroplast] + 0.00747528 prot_G01199 [chloroplast] + 0.0106338 prot_G01365 [chloroplast] + 0.0033811 prot_G01568 [chloroplast] + 0.0118793 prot_G01575 [chloroplast] + 0.0170967 prot_G01731 [chloroplast] + 0.014829 prot_G01779 [chloroplast] + 0.0144323 prot_P56761 [chloroplast] + 0.00342562 prot_P56779 [chloroplast] + 0.00150243 prot_P56781 [chloroplast] + 0.0025454 prot_P56782 [chloroplast] + 0.00239724 prot_P56790 [chloroplast] + 0.00163125 prot_P60129 [chloroplast] + 0.00139477 prot_P61839 [chloroplast] + 0.00161446 prot_P62095 [chloroplast] + 0.00152104 prot_P62100 [chloroplast] + 0.00138054 prot_P62109 [chloroplast] + 0.00172321 prot_P62113 [chloroplast] -> O2, oxygen [chloroplast] + 4 H+, proton [thylakoidLumen] + 2 Plastoquinol-9 [chloroplast]
   Genes: ATTanz_1_CG10110 and ATTanz_1_CG10430 and ATTanz_1_CG10940 and ATTanz_1_CG11450 and ATTanz_1_1G15490 and ATTanz_1_1G42390 and ATTanz_1_1G59910 and ATTanz_1_1G70640 and ATTanz_1_2G14190 and ATTanz_1_2G29960 and ATTanz_1_3G30260 and ATTanz_1_4G14150 and ATTanz_1_5G66040 and AtCg00070 and AtCg00080 and AtCg00220 and AtCg00270 and AtCg00300 and AtCg00550 and AtCg00560 and AtCg00570 and AtCg00580 and AtCg00690 and AtCg00700

1226. photosystem II (PSII_h_EXP_2041), EC 1.10.3.9
   2 H2O, water [chloroplast] + 4 H+, proton [chloroplast] + 4 Photon [chloroplast] + 2 Plastoquinone-9 [chloroplast] + 0.00847227 prot_G00024 [chloroplast] + 0.00585607 prot_G00137 [chloroplast] + 0.00852701 prot_G00232 [chloroplast] + 0.0043989 prot_G00284 [chloroplast] + 0.00411388 prot_G00503 [chloroplast] + 0.00354605 prot_G00579 [chloroplast] + 0.00334461 prot_G00816 [chloroplast] + 0.00747528 prot_G01199 [chloroplast] + 0.0106338 prot_G01365 [chloroplast] + 0.0118793 prot_G01575 [chloroplast] + 0.0170967 prot_G01639 [chloroplast] + 0.0033811 prot_G01722 [chloroplast] + 0.014829 prot_G01779 [chloroplast] + 0.0144323 prot_P56761 [chloroplast] + 0.00342562 prot_P56779 [chloroplast] + 0.00150243 prot_P56781 [chloroplast] + 0.0025454 prot_P56782 [chloroplast] + 0.00239724 prot_P56790 [chloroplast] + 0.00163125 prot_P60129 [chloroplast] + 0.00139477 prot_P61839 [chloroplast] + 0.00161446 prot_P62095 [chloroplast] + 0.00152104 prot_P62100 [chloroplast] + 0.00138054 prot_P62109 [chloroplast] + 0.00172321 prot_P62113 [chloroplast] -> O2, oxygen [chloroplast] + 4 H+, proton [thylakoidLumen] + 2 Plastoquinol-9 [chloroplast]
   Genes: ATTanz_1_CG10110 and ATTanz_1_CG10430 and ATTanz_1_CG10930 and ATTanz_1_CG11460 and ATTanz_1_1G15490 and ATTanz_1_1G42390 and ATTanz_1_1G59910 and ATTanz_1_1G70640 and ATTanz_1_2G14190 and ATTanz_1_2G29960 and ATTanz_1_3G30260 and ATTanz_1_4G14150 and ATTanz_1_5G66040 and AtCg00070 and AtCg00080 and AtCg00220 and AtCg00270 and AtCg00300 and AtCg00550 and AtCg00560 and AtCg00570 and AtCg00580 and AtCg00690 and AtCg00700

1227. photosystem II (PSII_h_EXP_2042), EC 1.10.3.9
   2 H2O, water [chloroplast] + 4 H+, proton [chloroplast] + 4 Photon [chloroplast] + 2 Plastoquinone-9 [chloroplast] + 0.00847227 prot_G00024 [chloroplast] + 0.00585607 prot_G00137 [chloroplast] + 0.00852701 prot_G00232 [chloroplast] + 0.0043989 prot_G00284 [chloroplast] + 0.00411388 prot_G00503 [chloroplast] + 0.00354605 prot_G00579 [chloroplast] + 0.00334461 prot_G00816 [chloroplast] + 0.00747528 prot_G01199 [chloroplast] + 0.0106338 prot_G01365 [chloroplast] + 0.0162694 prot_G01576 [chloroplast] + 0.0033811 prot_G01684 [chloroplast] + 0.0266649 prot_G01696 [chloroplast] + 0.0118793 prot_G01726 [chloroplast] + 0.0144323 prot_P56761 [chloroplast] + 0.00342562 prot_P56779 [chloroplast] + 0.00150243 prot_P56781 [chloroplast] + 0.0025454 prot_P56782 [chloroplast] + 0.00239724 prot_P56790 [chloroplast] + 0.00163125 prot_P60129 [chloroplast] + 0.00139477 prot_P61839 [chloroplast] + 0.00161446 prot_P62095 [chloroplast] + 0.00152104 prot_P62100 [chloroplast] + 0.00138054 prot_P62109 [chloroplast] + 0.00172321 prot_P62113 [chloroplast] -> O2, oxygen [chloroplast] + 4 H+, proton [thylakoidLumen] + 2 Plastoquinol-9 [chloroplast]
   Genes: ATTanz_1_CG10040 and ATTanz_1_CG10590 and ATTanz_1_CG10730 and ATTanz_1_CG11570 and ATTanz_1_1G15490 and ATTanz_1_1G42390 and ATTanz_1_1G59910 and ATTanz_1_1G70640 and ATTanz_1_2G14190 and ATTanz_1_2G29960 and ATTanz_1_3G30260 and ATTanz_1_4G14150 and ATTanz_1_5G66040 and AtCg00070 and AtCg00080 and AtCg00220 and AtCg00270 and AtCg00300 and AtCg00550 and AtCg00560 and AtCg00570 and AtCg00580 and AtCg00690 and AtCg00700

1228. photosystem II (PSII_h_EXP_2043), EC 1.10.3.9
   2 H2O, water [chloroplast] + 4 H+, proton [chloroplast] + 4 Photon [chloroplast] + 2 Plastoquinone-9 [chloroplast] + 0.00847227 prot_G00024 [chloroplast] + 0.00585607 prot_G00137 [chloroplast] + 0.00852701 prot_G00232 [chloroplast] + 0.0043989 prot_G00284 [chloroplast] + 0.00411388 prot_G00503 [chloroplast] + 0.00354605 prot_G00579 [chloroplast] + 0.00334461 prot_G00816 [chloroplast] + 0.00747528 prot_G01199 [chloroplast] + 0.0106338 prot_G01365 [chloroplast] + 0.0266649 prot_G01619 [chloroplast] + 0.0033811 prot_G01636 [chloroplast] + 0.0118793 prot_G01726 [chloroplast] + 0.0167511 prot_G01767 [chloroplast] + 0.0144323 prot_P56761 [chloroplast] + 0.00342562 prot_P56779 [chloroplast] + 0.00150243 prot_P56781 [chloroplast] + 0.0025454 prot_P56782 [chloroplast] + 0.00239724 prot_P56790 [chloroplast] + 0.00163125 prot_P60129 [chloroplast] + 0.00139477 prot_P61839 [chloroplast] + 0.00161446 prot_P62095 [chloroplast] + 0.00152104 prot_P62100 [chloroplast] + 0.00138054 prot_P62109 [chloroplast] + 0.00172321 prot_P62113 [chloroplast] -> O2, oxygen [chloroplast] + 4 H+, proton [thylakoidLumen] + 2 Plastoquinol-9 [chloroplast]
   Genes: ATTanz_1_CG10040 and ATTanz_1_CG10500 and ATTanz_1_CG11040 and ATTanz_1_CG11350 and ATTanz_1_1G15490 and ATTanz_1_1G42390 and ATTanz_1_1G59910 and ATTanz_1_1G70640 and ATTanz_1_2G14190 and ATTanz_1_2G29960 and ATTanz_1_3G30260 and ATTanz_1_4G14150 and ATTanz_1_5G66040 and AtCg00070 and AtCg00080 and AtCg00220 and AtCg00270 and AtCg00300 and AtCg00550 and AtCg00560 and AtCg00570 and AtCg00580 and AtCg00690 and AtCg00700

1229. photosystem II (PSII_h_EXP_2044), EC 1.10.3.9
   2 H2O, water [chloroplast] + 4 H+, proton [chloroplast] + 4 Photon [chloroplast] + 2 Plastoquinone-9 [chloroplast] + 0.00847227 prot_G00024 [chloroplast] + 0.00585607 prot_G00137 [chloroplast] + 0.00852701 prot_G00232 [chloroplast] + 0.0043989 prot_G00284 [chloroplast] + 0.00411388 prot_G00503 [chloroplast] + 0.00354605 prot_G00579 [chloroplast] + 0.00334461 prot_G00816 [chloroplast] + 0.00747528 prot_G01199 [chloroplast] + 0.0106338 prot_G01365 [chloroplast] + 0.0170967 prot_G01601 [chloroplast] + 0.0266649 prot_G01619 [chloroplast] + 0.0118793 prot_G01726 [chloroplast] + 0.0033811 prot_G01765 [chloroplast] + 0.0144323 prot_P56761 [chloroplast] + 0.00342562 prot_P56779 [chloroplast] + 0.00150243 prot_P56781 [chloroplast] + 0.0025454 prot_P56782 [chloroplast] + 0.00239724 prot_P56790 [chloroplast] + 0.00163125 prot_P60129 [chloroplast] + 0.00139477 prot_P61839 [chloroplast] + 0.00161446 prot_P62095 [chloroplast] + 0.00152104 prot_P62100 [chloroplast] + 0.00138054 prot_P62109 [chloroplast] + 0.00172321 prot_P62113 [chloroplast] -> O2, oxygen [chloroplast] + 4 H+, proton [thylakoidLumen] + 2 Plastoquinol-9 [chloroplast]
   Genes: ATTanz_1_CG10040 and ATTanz_1_CG10500 and ATTanz_1_CG11030 and ATTanz_1_CG11360 and ATTanz_1_1G15490 and ATTanz_1_1G42390 and ATTanz_1_1G59910 and ATTanz_1_1G70640 and ATTanz_1_2G14190 and ATTanz_1_2G29960 and ATTanz_1_3G30260 and ATTanz_1_4G14150 and ATTanz_1_5G66040 and AtCg00070 and AtCg00080 and AtCg00220 and AtCg00270 and AtCg00300 and AtCg00550 and AtCg00560 and AtCg00570 and AtCg00580 and AtCg00690 and AtCg00700